One subsystem of AGORA2 Lactobacillus reuteri SD2112 ATCC 55730, a genome-scale metabolic model of Lactobacillus reuteri SD2112 ATCC 55730, version 2.01: 6 reactions and 8 genes.
Reactions are grouped by the subsystem they have in other AGORA2 strains.

1. Ferroxidase, EC 1.16.3.1
   4 Fe2+ + 4 H+ + O2 → 4 Fe3+ + 2 H2O  (cytoplasm)
   Genes: 491077.3.peg.161 or 491077.3.peg.521

2. GTP diphosphokinase, EC 2.7.6.5
   ATP + GTP → AMP + Guanosine 3-diphosphate 5-triphosphate + H+  (cytoplasm)
   Genes: 491077.3.peg.1935 or (491077.3.peg.315 and 491077.3.peg.739)

3. 5-Nucleotidase (dTMP), EC 3.1.3.35, 3.1.3.5, 3.1.3.89
   H2O + NMN → phosphate + N-Ribosylnicotinamide  (cytoplasm)
   Genes: 491077.3.peg.1849

4. Riboflavin Kinase, EC 2.7.1.26
   ATP + Riboflavin → ADP + FMN + H+  (cytoplasm)
   Genes: 491077.3.723_17_19.peg

5. FMN Adenylyltransferase, EC 2.7.7.2
   ATP + FMN + H+ → FAD + Diphosphate  (cytoplasm)
   Genes: 491077.3.723_17_19.peg

6. FMN reductase, EC 1.5.1.29
   FMN + H+ + NADPH → Reduced FMN + NADP+  (cytoplasm)
   Genes: 491077.3.peg.1574

Subsystem: Vitamin B2 metabolism